Phenylalanine, tyrosine and tryptophan biosynthesis in Deferribacter desulfuricans SSM1
Subsystem of KBase model GCF_000010985.1, a genome-scale metabolic model of Deferribacter desulfuricans SSM1. It holds 19 reactions and 19 genes.
The model file names no subsystems; reactions are grouped by the subsystem or pathway that their identifiers have in BiGG, VMH, KEGG or MetaCyc, so a group may be only a fragment of its pathway.

reaction | equation | compartment | EC | gene rule | PMID
ATP:shikimate 3-phosphotransferase | ATP + Shikimate ⇌ ADP + H+ + 3-phosphoshikimate | cytosol | 2.7.1.71 | DEFDS_RS02245 | -
Phosphoenolpyruvate:3-phosphoshikimate 5-O-(1-carboxyvinyl)-transferase | Phosphoenolpyruvate + 3-phosphoshikimate ⇌ Phosphate + 5-O--1-Carboxyvinyl-3-phosphoshikimate | cytosol | 2.5.1.19 | DEFDS_RS10580 | -
5-O-(1-Carboxyvinyl)-3-phosphoshikimate phosphate-lyase (chorismate-forming) | 5-O--1-Carboxyvinyl-3-phosphoshikimate → Phosphate + Chorismate | cytosol | 4.2.3.5 | DEFDS_RS03035 | -
Chorismate pyruvate-lyase (amino-accepting) | L-Glutamine + Chorismate → Pyruvate + L-Glutamate + H+ + Anthranilate | cytosol | 4.1.3.27 | DEFDS_RS02195 and DEFDS_RS02190 | -
N-(5-Phospho-D-ribosyl)anthranilate:pyrophosphate phosphoribosyl-transferase | Anthranilate + PRPP → PPi + H+ + N-5-phosphoribosyl-anthranilate | cytosol | 2.4.2.18 | DEFDS_RS02200 | -
N-(5-Phospho-beta-D-ribosyl)anthranilate ketol-isomerase | N-5-phosphoribosyl-anthranilate ⇌ 1-(2-carboxyphenylamino)-1-deoxyribulose 5-phosphate | cytosol | 5.3.1.24 | DEFDS_RS02210 | -
1-(2-Carboxyphenylamino)-1-deoxy-D-ribulose-5-phosphate carboxy-lyase(cyclizing) | H+ + 1-(2-carboxyphenylamino)-1-deoxyribulose 5-phosphate → H2O + CO2 + Indoleglycerol phosphate | cytosol | 4.1.1.48 | DEFDS_RS02205 | -
(1S,2R)-1-C-(indol-3-yl)glycerol 3-phosphate D-glyceraldehyde-3-phosphate-lyase | Indoleglycerol phosphate ⇌ Glyceraldehyde3-phosphate + indol | cytosol | 4.1.2.8, 4.2.1.20 | DEFDS_RS02220 and DEFDS_RS02215 | -
L-serine hydro-lyase (adding indole; L-tryptophan-forming) | L-Serine + indol → H2O + L-Tryptophan | cytosol | 4.2.1.122, 4.2.1.20 | DEFDS_RS02220 and DEFDS_RS02215 | -
chorismate pyruvate-lyase (amino-accepting; anthranilate-forming) | NH3 + Chorismate → H2O + Pyruvate + H+ + Anthranilate | cytosol | 4.1.3.27 | DEFDS_RS02195 and DEFDS_RS02190 | -
Chorismate pyruvatemutase | Chorismate → Prephenate | cytosol | 5.4.99.5 | - | -
Prephenate:NAD+ oxidoreductase(decarboxylating) | NAD + Prephenate → NADH + CO2 + p-hydroxyphenylpyruvate | cytosol | 1.3.1.12 | DEFDS_RS10585 | -
Prephenate:NADP+ oxidoreductase(decarboxylating) | NADP + Prephenate → NADPH + CO2 + p-hydroxyphenylpyruvate | cytosol | 1.3.1.13 | DEFDS_RS10585 | -
prephenate hydro-lyase (decarboxylating; phenylpyruvate-forming) | H+ + Prephenate → H2O + CO2 + Phenylpyruvate | cytosol | 4.2.1.51, 4.2.1.91 | DEFDS_RS10600 or DEFDS_RS06230 | -
L-arogenate:2-oxoglutarate aminotransferase | Oxaloacetate + Pretyrosine ⇌ L-Aspartate + Prephenate | cytosol | 2.6.1.57, 2.6.1.78 | DEFDS_RS10595 | -
Shikimate:NADP+ 3-oxidoreductase | NADP + Shikimate ⇌ NADPH + H+ + 3-Dehydroshikimate | cytosol | 1.1.1.25, 1.1.1.282 | DEFDS_RS05565 | -
Phosphoenolpyruvate:D-erythrose-4-phosphate C-(1-carboxyvinyl)transferase (phosphate hydrolysing, 2-carboxy-2-oxoethyl-forming) | H2O + Phosphoenolpyruvate + D-Erythrose4-phosphate → Phosphate + DAHP | cytosol | 2.5.1.54, 4.1.2.15 | DEFDS_RS10590 and DEFDS_RS04175 | -
2-Dehydro-3-deoxy-D-arabino-heptonate 7-phosphate phosphate-lyase (cyclyzing) | DAHP → Phosphate + 5-Dehydroquinate | cytosol | 4.2.3.4 | DEFDS_RS02250 | -
3-Dehydroquinate hydro-lyase | 5-Dehydroquinate → H2O + 3-Dehydroshikimate | cytosol | 4.2.1.10 | DEFDS_RS02265 | -